One subsystem of Universal-model-MNXref-all (YunliEricHsieh/IMIC), a genome-scale metabolic model of an organism or community that the file does not name: 9438 reactions (part 12 of 38).
The model file names no subsystems; reactions are grouped by the subsystem or pathway that their identifiers have in BiGG, VMH, KEGG or MetaCyc, so a group may be only a fragment of its pathway.

2521. MNXR163109_e
   H(+) [cytosol] + indole-3-acetaldehyde [cytosol] + NH4(+) [cytosol] + H2O2 [cytosol] ⇌ O2 [cytosol] + tryptamine [cytosol] + H2O [cytosol] + H(+) [extracellular space]

2522. MNXR163110_e
   H(+) [cytosol] + tryptamine [cytosol] ⇌ H(+) [extracellular space] + tryptamine [extracellular space]

2523. MNXR180084_e
   tryptamine [cytosol] ⇌ tryptamine [extracellular space]

2524. MNXR166571_e
   nitrite [cytosol] + 3 a ubiquinol [extracellular space] ⇌ NH4(+) [cytosol] + 2 H2O [cytosol] + 3 a ubiquinone [extracellular space]

2525. MNXR166572_e
   nitrite [cytosol] + 3 a menaquinol [extracellular space] ⇌ NH4(+) [cytosol] + 2 H2O [cytosol] + 3 a menaquinone [extracellular space]

2526. MNXR152576_e
   2 H(+) [cytosol] + a menaquinone [extracellular space] + 2 e(-) [extracellular space] ⇌ 2 H(+) [extracellular space] + a menaquinol [extracellular space]

2527. MNXR164000_e
   2 a reduced [NrfB protein] [cytosol] + a menaquinone [extracellular space] ⇌ 2 an oxidized [NrfB protein] [cytosol] + a menaquinol [extracellular space]

2528. MNXR163999_e
   a reduced [NrfB protein] [cytosol] ⇌ an oxidized [NrfB protein] [cytosol] + e(-) [extracellular space]

2529. MNXR164157_e
   H2O2 [cytosol] + 2 e(-) [extracellular space] ⇌ 2 H2O [cytosol]

2530. MNXR164386_e
   a reduced TorY protein [cytosol] ⇌ an oxidized TorY protein [cytosol] + e(-) [extracellular space]

2531. MNXR164447_e
   NADP(+) [cytosol] + 2 e(-) [extracellular space] ⇌ NADPH [cytosol]

2532. MNXR164577_e
   pyridine-N-oxide [cytosol] + 2 e(-) [extracellular space] ⇌ pyridine [cytosol] + H2O [cytosol]

2533. MNXR164578_e
   pyridine-N-oxide [cytosol] + a menaquinol [extracellular space] ⇌ pyridine [cytosol] + H2O [cytosol] + a menaquinone [extracellular space]

2534. MNXR164158_e
   H2O2 [cytosol] + a menaquinol [extracellular space] ⇌ 2 H2O [cytosol] + a menaquinone [extracellular space]

2535. MNXR164618_e
   superoxide [cytosol] ⇌ O2 [cytosol] + e(-) [extracellular space]

2536. MNXR170405_e
   O2 [cytosol] + 4 e(-) [extracellular space] ⇌ 2 H2O [cytosol]

2537. MNXR180215_e
   e(-) [cytosol] ⇌ e(-) [extracellular space]

2538. MNXR192983_e
   NADH [cytosol] ⇌ NAD(+) [cytosol] + 2 e(-) [extracellular space]

2539. MNXR193954_e
   succinate [cytosol] ⇌ fumarate [cytosol] + 2 e(-) [extracellular space]

2540. MNXR99638_e
   2 H(+) [cytosol] + menaquinol-8 [cytosol] + fumarate [cytosol] ⇌ succinate [cytosol] + menaquinone-8 [cytosol] + 2 H(+) [extracellular space]

2541. MNXR97032_e
   4 H(+) [cytosol] + 2 menaquinol-8 [cytosol] + O2 [cytosol] ⇌ 2 menaquinone-8 [cytosol] + 2 H2O [cytosol] + 4 H(+) [extracellular space]

2542. MNXR99712_e
   3 H(+) [cytosol] + fumarate [cytosol] ⇌ 3 H(+) [extracellular space] + fumarate [extracellular space]

2543. MNXR99713_e
   H(+) [cytosol] + fumarate [cytosol] ⇌ H(+) [extracellular space] + fumarate [extracellular space]

2544. MNXR99714_e
   H(+) [cytosol] + fumarate [extracellular space] ⇌ fumarate [cytosol] + H(+) [extracellular space]

2545. MNXR99716_e
   fumarate [cytosol] + phosphate [extracellular space] ⇌ phosphate [cytosol] + fumarate [extracellular space]

2546. MNXR193112_e
   5 H(+) [cytosol] + NADH [cytosol] + menaquinone-9 [cytosol] ⇌ menaquinol-9 [cytosol] + NAD(+) [cytosol] + 4 H(+) [extracellular space]

2547. MNXR193094_e
   2 menaquinol-9 [cytosol] + O2 [extracellular space] ⇌ 2 menaquinone-9 [cytosol] + 2 H2O [extracellular space]

2548. MNXR193111_e
   2 H(+) [cytosol] + menaquinol-9 [cytosol] ⇌ menaquinone-9 [cytosol] + 2 e(-) [cytosol] + 2 H(+) [extracellular space]

2549. MNXR193932_e
   8 H(+) [cytosol] + 2 menaquinol-9 [cytosol] + O2 [cytosol] ⇌ 2 menaquinone-9 [cytosol] + 2 H2O [cytosol] + 8 H(+) [extracellular space]

2550. MNXR151212_e
   2 H(+) [cytosol] + plastoquinol-9 [cytosol] ⇌ plastoquinone-9 [cytosol] + 2 e(-) [cytosol] + 2 H(+) [extracellular space]

2551. MNXR193948_e
   4 H(+) [cytosol] + 2 plastoquinol-9 [cytosol] + O2 [cytosol] ⇌ 2 plastoquinone-9 [cytosol] + 2 H2O [cytosol] + 4 H(+) [extracellular space]

2552. MNXR194428_e
   dGMP [cytosol] + NAD(+) [extracellular space] ⇌ NAD(+) [cytosol] + dGMP [extracellular space]

2553. MNXR153328_e
   dGMP [cytosol] ⇌ dGMP [extracellular space]

2554. MNXR179047_e
   H(+) [cytosol] + dGMP [cytosol] ⇌ H(+) [extracellular space] + dGMP [extracellular space]

2555. MNXR194429_e
   GMP [cytosol] + NAD(+) [extracellular space] ⇌ NAD(+) [cytosol] + GMP [extracellular space]

2556. MNXR100089_e
   GMP [cytosol] + GDP-beta-L-fucose [extracellular space] ⇌ GDP-beta-L-fucose [cytosol] + GMP [extracellular space]

2557. MNXR144977_e
   GMP [cytosol] + GDP-alpha-D-mannose [extracellular space] ⇌ GDP-alpha-D-mannose [cytosol] + GMP [extracellular space]

2558. MNXR188151_e
   H(+) [cytosol] + GMP [cytosol] ⇌ H(+) [extracellular space] + GMP [extracellular space]

2559. MNXR188153_e
   GMP [cytosol] ⇌ GMP [extracellular space]

2560. MNXR131177_e
   GDP-alpha-D-mannose [cytosol] ⇌ GDP-alpha-D-mannose [extracellular space]

2561. MNXR136056_e
   GDP [cytosol] + Dolichyl phosphate D-mannose [extracellular space] ⇌ GDP-alpha-D-mannose [cytosol] + Dolichyl phosphate [cytosol]

2562. MNXR97745_e
   GDP [cytosol] + Dolichyl phosphate D mannose [extracellular space] ⇌ GDP-alpha-D-mannose [cytosol] + Dolichol phosphate [cytosol]

2563. MNXR97748_e
   Dolichol phosphate [cytosol] ⇌ Dolichol phosphate [extracellular space]

2564. MNXR97749_e
   H(+) [cytosol] + Dolichol phosphate [cytosol] ⇌ H(+) [extracellular space] + Dolichol phosphate [extracellular space]

2565. MNXR136112_e
   H(+) [cytosol] + Dolichyl phosphate [cytosol] ⇌ H(+) [extracellular space] + Dolichyl phosphate [extracellular space]

2566. MNXR194430_e
   AMP [cytosol] + NAD(+) [extracellular space] ⇌ NAD(+) [cytosol] + AMP [extracellular space]

2567. MNXR194431_e
   deamido-NAD(+) [cytosol] + NAD(+) [extracellular space] ⇌ NAD(+) [cytosol] + deamido-NAD(+) [extracellular space]

2568. MNXR97625_e
   deamido-NAD(+) [cytosol] ⇌ deamido-NAD(+) [extracellular space]

2569. MNXR146808_e
   H(+) [cytosol] + folate [cytosol] + H2O [extracellular space] ⇌ H2O [cytosol] + H(+) [extracellular space] + folate [extracellular space]

2570. MNXR146809_e
   folate [cytosol] ⇌ folate [extracellular space]

2571. MNXR157457_e
   H(+) [cytosol] + ADP [cytosol] + phosphate [cytosol] + folate [extracellular space] ⇌ ATP [cytosol] + folate [cytosol] + H2O [cytosol]

2572. MNXR157461_e
   folate [cytosol] + H2O [extracellular space] ⇌ H2O [cytosol] + folate [extracellular space]

2573. MNXR99612_e
   H(+) [cytosol] + folate [cytosol] ⇌ H(+) [extracellular space] + folate [extracellular space]

2574. MNXR156395_e
   (5-hydroxyindol-3-yl)acetate [cytosol] ⇌ (5-hydroxyindol-3-yl)acetate [extracellular space]

2575. MNXR155415_e
   4 H(+) [cytosol] + Menaquinol4 [cytosol] + 2 Ferricytochrome c [cytosol] ⇌ Menaquinone4 [cytosol] + 2 Ferrocytochrome C [cytosol] + 4 H(+) [extracellular space]

2576. MNXR159716_e
   Menaquinone4 [cytosol] ⇌ Menaquinone4 [extracellular space]

2577. MNXR155417_e
   ubiquinol-8 [cytosol] + 2 Ferricytochrome c [cytosol] ⇌ 2 H(+) [cytosol] + 2 Ferrocytochrome C [cytosol] + ubiquinone-8 [cytosol] + 4 H(+) [extracellular space]

2578. MNXR151651_e
   4 H(+) [cytosol] + menaquinone-6 [extracellular space] + 2 Cytochrome c2+ [extracellular space] ⇌ 4 H(+) [extracellular space] + 2 Cytochrome c3+ [extracellular space] + menaquinol-6 [extracellular space]

2579. MNXR151672_e
   4 H(+) [cytosol] + 4 Cytochrome c3+ [extracellular space] + 2 H2O [extracellular space] ⇌ 4 H(+) [extracellular space] + 4 Cytochrome c2+ [extracellular space] + O2 [extracellular space]

2580. MNXR151674_e
   8 H(+) [cytosol] + 4 Cytochrome c3+ [extracellular space] + 2 H2O [extracellular space] ⇌ 8 H(+) [extracellular space] + 4 Cytochrome c2+ [extracellular space] + O2 [extracellular space]

2581. MNXR180330_e
   Cytochrome c2+ [cytosol] ⇌ Cytochrome c2+ [extracellular space]

2582. MNXR182700_e
   6 H(+) [cytosol] + 4 Cytochrome c3+ [extracellular space] + 2 H2O [extracellular space] ⇌ 6 H(+) [extracellular space] + 4 Cytochrome c2+ [extracellular space] + O2 [extracellular space]

2583. MNXR145769_e
   2 H(+) [cytosol] + NADP(+) [extracellular space] + menaquinol-6 [extracellular space] ⇌ 2 H(+) [extracellular space] + Menaquinone 6 [extracellular space] + NADPH [extracellular space]

2584. MNXR151650_e
   4 H(+) [cytosol] + Menaquinone 6 [extracellular space] + 2 Ferrocytochrome c-553 [extracellular space] ⇌ 4 H(+) [extracellular space] + 2 Ferricytochrome c-553 [extracellular space] + menaquinol-6 [extracellular space]

2585. MNXR142901_e
   ursodeoxycholate [cytosol] ⇌ ursodeoxycholate [extracellular space]

2586. MNXR158088_e
   H(+) [cytosol] + ADP [cytosol] + phosphate [cytosol] + ursodeoxycholate [extracellular space] ⇌ ATP [cytosol] + ursodeoxycholate [cytosol] + H2O [cytosol]

2587. MNXR105554_e
   L-cysteine [cytosol] + L-methionine [extracellular space] ⇌ L-methionine [cytosol] + L-cysteine [extracellular space]

2588. MNXR105563_e
   L-cysteine [cytosol] + L-tryptophan [extracellular space] ⇌ L-tryptophan [cytosol] + L-cysteine [extracellular space]

2589. MNXR105573_e
   L-cysteine [cytosol] + L-tyrosine [extracellular space] ⇌ L-tyrosine [cytosol] + L-cysteine [extracellular space]

2590. MNXR105587_e
   L-isoleucine [cytosol] + L-cysteine [extracellular space] ⇌ L-cysteine [cytosol] + L-isoleucine [extracellular space]

2591. MNXR100819_e
   L-isoleucine [cytosol] + L-phenylalanine [extracellular space] ⇌ L-phenylalanine [cytosol] + L-isoleucine [extracellular space]

2592. MNXR100821_e
   H(+) [cytosol] + ADP [cytosol] + L-isoleucine [cytosol] + phosphate [cytosol] ⇌ ATP [cytosol] + H2O [cytosol] + L-isoleucine [extracellular space]

2593. MNXR100822_e
   H(+) [cytosol] + L-isoleucine [cytosol] ⇌ H(+) [extracellular space] + L-isoleucine [extracellular space]

2594. MNXR100824_e
   L-isoleucine [cytosol] ⇌ L-isoleucine [extracellular space]

2595. MNXR100825_e
   H(+) [cytosol] + L-isoleucine [extracellular space] ⇌ L-isoleucine [cytosol] + H(+) [extracellular space]

2596. MNXR105550_e
   L-isoleucine [cytosol] + L-serine [extracellular space] ⇌ L-serine [cytosol] + L-isoleucine [extracellular space]

2597. MNXR105560_e
   L-isoleucine [cytosol] + L-methionine [extracellular space] ⇌ L-methionine [cytosol] + L-isoleucine [extracellular space]

2598. MNXR105570_e
   L-isoleucine [cytosol] + L-tryptophan [extracellular space] ⇌ L-tryptophan [cytosol] + L-isoleucine [extracellular space]

2599. MNXR105580_e
   L-isoleucine [cytosol] + L-tyrosine [extracellular space] ⇌ L-tyrosine [cytosol] + L-isoleucine [extracellular space]

2600. MNXR105934_e
   L-isoleucine [cytosol] + L-arginine [extracellular space] ⇌ L-arginine [cytosol] + L-isoleucine [extracellular space]

2601. MNXR105948_e
   L-isoleucine [cytosol] + L-ornithine [extracellular space] ⇌ L-ornithine [cytosol] + L-isoleucine [extracellular space]

2602. MNXR105980_e
   L-isoleucine [cytosol] + L-citrulline [extracellular space] ⇌ L-citrulline [cytosol] + L-isoleucine [extracellular space]

2603. MNXR137289_e
   diphosphate [cytosol] + AMP [cytosol] + L-Isoleucyl-tRNA(Ile) [cytosol] ⇌ ATP [cytosol] + a tRNAIle [cytosol] + L-isoleucine [extracellular space]

2604. MNXR180572_e
   ATP [cytosol] + L-isoleucine [cytosol] ⇌ ADP [cytosol] + L-isoleucine [extracellular space]

2605. MNXR180573_e
   ATP [cytosol] + L-isoleucine [extracellular space] ⇌ ADP [cytosol] + L-isoleucine [cytosol]

2606. MNXR105968_e
   L-citrulline [cytosol] + L-serine [extracellular space] ⇌ L-serine [cytosol] + L-citrulline [extracellular space]

2607. MNXR105969_e
   L-citrulline [cytosol] + L-methionine [extracellular space] ⇌ L-methionine [cytosol] + L-citrulline [extracellular space]

2608. MNXR105970_e
   L-citrulline [cytosol] + L-tryptophan [extracellular space] ⇌ L-tryptophan [cytosol] + L-citrulline [extracellular space]

2609. MNXR105971_e
   L-citrulline [cytosol] + L-phenylalanine [extracellular space] ⇌ L-phenylalanine [cytosol] + L-citrulline [extracellular space]

2610. MNXR105972_e
   L-citrulline [cytosol] + L-tyrosine [extracellular space] ⇌ L-tyrosine [cytosol] + L-citrulline [extracellular space]

2611. MNXR105973_e
   L-citrulline [cytosol] + L-cysteine [extracellular space] ⇌ L-cysteine [cytosol] + L-citrulline [extracellular space]

2612. MNXR106281_e
   H(+) [cytosol] + L-citrulline [cytosol] + L-arginine [extracellular space] ⇌ L-arginine [cytosol] + H(+) [extracellular space] + L-citrulline [extracellular space]

2613. MNXR106290_e
   H(+) [cytosol] + L-arginine [cytosol] + L-citrulline [extracellular space] ⇌ L-citrulline [cytosol] + H(+) [extracellular space] + L-arginine [extracellular space]

2614. MNXR163369_e
   H(+) [cytosol] + L-ornithine [cytosol] + L-citrulline [extracellular space] ⇌ L-citrulline [cytosol] + H(+) [extracellular space] + L-ornithine [extracellular space]

2615. MNXR96735_e
   L-citrulline [cytosol] ⇌ L-citrulline [extracellular space]

2616. MNXR96736_e
   H(+) [cytosol] + L-citrulline [extracellular space] ⇌ L-citrulline [cytosol] + H(+) [extracellular space]

2617. MNXR96737_e
   H(+) [cytosol] + L-citrulline [cytosol] ⇌ H(+) [extracellular space] + L-citrulline [extracellular space]

2618. MNXR102222_e
   H(+) [cytosol] + ADP [cytosol] + L-ornithine [cytosol] + phosphate [cytosol] ⇌ ATP [cytosol] + H2O [cytosol] + L-ornithine [extracellular space]

2619. MNXR102223_e
   L-ornithine [cytosol] ⇌ L-ornithine [extracellular space]

2620. MNXR102224_e
   H(+) [cytosol] + L-ornithine [cytosol] ⇌ H(+) [extracellular space] + L-ornithine [extracellular space]

2621. MNXR102225_e
   H(+) [cytosol] + L-ornithine [extracellular space] ⇌ L-ornithine [cytosol] + H(+) [extracellular space]

2622. MNXR103336_e
   putrescine [cytosol] + L-ornithine [extracellular space] ⇌ L-ornithine [cytosol] + putrescine [extracellular space]

2623. MNXR103338_e
   H(+) [cytosol] + putrescine [cytosol] + ADP [cytosol] + phosphate [cytosol] ⇌ ATP [cytosol] + H2O [cytosol] + putrescine [extracellular space]

2624. MNXR103339_e
   putrescine [cytosol] ⇌ putrescine [extracellular space]

2625. MNXR103340_e
   H(+) [cytosol] + putrescine [cytosol] ⇌ H(+) [extracellular space] + putrescine [extracellular space]

2626. MNXR103341_e
   H(+) [cytosol] + putrescine [extracellular space] ⇌ putrescine [cytosol] + H(+) [extracellular space]

2627. MNXR162405_e
   putrescine [cytosol] + L-arginine [extracellular space] ⇌ L-arginine [cytosol] + putrescine [extracellular space]

2628. MNXR184839_e
   putrescine [cytosol] + H(+) [extracellular space] + ADP [extracellular space] + phosphate [extracellular space] ⇌ putrescine [extracellular space] + ATP [extracellular space] + H2O [extracellular space]

2629. MNXR95553_e
   putrescine [cytosol] + agmatine [extracellular space] ⇌ agmatine [cytosol] + putrescine [extracellular space]

2630. MNXR137109_e
   2 H(+) [cytosol] + agmatine [extracellular space] ⇌ agmatine [cytosol] + 2 H(+) [extracellular space]

2631. MNXR154433_e
   H(+) [cytosol] + agmatine [cytosol] + ADP [cytosol] + phosphate [cytosol] ⇌ ATP [cytosol] + H2O [cytosol] + agmatine [extracellular space]

2632. MNXR95556_e
   agmatine [cytosol] ⇌ agmatine [extracellular space]

2633. MNXR95938_e
   agmatine [cytosol] + L-arginine [extracellular space] ⇌ L-arginine [cytosol] + agmatine [extracellular space]

2634. MNXR101494_e
   H(+) [cytosol] + L-methionine [cytosol] + L-arginine [extracellular space] ⇌ L-arginine [cytosol] + H(+) [extracellular space] + L-methionine [extracellular space]

2635. MNXR101489_e
   H(+) [cytosol] + ADP [cytosol] + L-methionine [cytosol] + phosphate [cytosol] ⇌ ATP [cytosol] + H2O [cytosol] + L-methionine [extracellular space]

2636. MNXR101490_e
   H(+) [cytosol] + L-methionine [cytosol] ⇌ H(+) [extracellular space] + L-methionine [extracellular space]

2637. MNXR101491_e
   H(+) [cytosol] + L-methionine [extracellular space] ⇌ L-methionine [cytosol] + H(+) [extracellular space]

2638. MNXR101493_e
   L-methionine [cytosol] ⇌ L-methionine [extracellular space]

2639. MNXR105539_e
   L-serine [cytosol] + L-methionine [extracellular space] ⇌ L-methionine [cytosol] + L-serine [extracellular space]

2640. MNXR104351_e
   H(+) [cytosol] + ADP [cytosol] + L-serine [cytosol] + phosphate [cytosol] ⇌ ATP [cytosol] + H2O [cytosol] + L-serine [extracellular space]

2641. MNXR104352_e
   H(+) [cytosol] + L-serine [cytosol] ⇌ H(+) [extracellular space] + L-serine [extracellular space]

2642. MNXR104354_e
   L-serine [cytosol] ⇌ L-serine [extracellular space]

2643. MNXR105540_e
   L-serine [cytosol] + L-tryptophan [extracellular space] ⇌ L-tryptophan [cytosol] + L-serine [extracellular space]

2644. MNXR105541_e
   L-serine [cytosol] + L-phenylalanine [extracellular space] ⇌ L-phenylalanine [cytosol] + L-serine [extracellular space]

2645. MNXR105542_e
   L-serine [cytosol] + L-tyrosine [extracellular space] ⇌ L-tyrosine [cytosol] + L-serine [extracellular space]

2646. MNXR105922_e
   L-serine [cytosol] + L-arginine [extracellular space] ⇌ L-arginine [cytosol] + L-serine [extracellular space]

2647. MNXR105937_e
   L-serine [cytosol] + L-ornithine [extracellular space] ⇌ L-ornithine [cytosol] + L-serine [extracellular space]

2648. MNXR132480_e
   H(+) [cytosol] + L-serine [extracellular space] ⇌ L-serine [cytosol] + H(+) [extracellular space]

2649. MNXR155452_e
   L-cysteate [cytosol] + L-serine [extracellular space] ⇌ L-serine [cytosol] + L-cysteate [extracellular space]

2650. MNXR101033_e
   H(+) [cytosol] + ADP [cytosol] + L-cysteate [cytosol] + phosphate [cytosol] ⇌ ATP [cytosol] + H2O [cytosol] + L-cysteate [extracellular space]

2651. MNXR101035_e
   L-cysteate [cytosol] ⇌ L-cysteate [extracellular space]

2652. MNXR124424_e
   H(+) [cytosol] + L-cysteate [cytosol] ⇌ H(+) [extracellular space] + L-cysteate [extracellular space]

2653. MNXR155450_e
   L-cysteate [cytosol] + L-glutamate [extracellular space] ⇌ L-glutamate [cytosol] + L-cysteate [extracellular space]

2654. MNXR100297_e
   H(+) [cytosol] + ADP [cytosol] + phosphate [cytosol] + L-glutamate [extracellular space] ⇌ ATP [cytosol] + L-glutamate [cytosol] + H2O [cytosol]

2655. MNXR100299_e
   H(+) [cytosol] + ADP [cytosol] + L-glutamate [cytosol] + phosphate [cytosol] ⇌ ATP [cytosol] + H2O [cytosol] + L-glutamate [extracellular space]

2656. MNXR100300_e
   H(+) [cytosol] + L-glutamate [cytosol] ⇌ H(+) [extracellular space] + L-glutamate [extracellular space]

2657. MNXR102228_e
   orotate [cytosol] + L-glutamate [extracellular space] ⇌ L-glutamate [cytosol] + orotate [extracellular space]

2658. MNXR102227_e
   H(+) [cytosol] + orotate [cytosol] ⇌ H(+) [extracellular space] + orotate [extracellular space]

2659. MNXR102229_e
   2 H(+) [cytosol] + orotate [cytosol] ⇌ 2 H(+) [extracellular space] + orotate [extracellular space]

2660. MNXR102230_e
   orotate [cytosol] ⇌ orotate [extracellular space]

2661. MNXR142518_e
   ubiquinone-9 [cytosol] + (S)-dihydroorotate [extracellular space] ⇌ ubiquinol-6 [cytosol] + orotate [extracellular space]

2662. MNXR97423_e
   ubiquinol-10 [cytosol] + orotate [extracellular space] ⇌ ubiquinone-10 [cytosol] + (S)-dihydroorotate [extracellular space]

2663. MNXR97427_e
   (S)-dihydroorotate [cytosol] ⇌ (S)-dihydroorotate [extracellular space]

2664. MNXR123928_e
   2 H(+) [cytosol] + L-glutamate [cytosol] ⇌ 2 H(+) [extracellular space] + L-glutamate [extracellular space]

2665. MNXR145089_e
   L-glutamate [cytosol] ⇌ L-glutamate [extracellular space]

2666. MNXR145090_e
   H(+) [cytosol] + L-glutamate [cytosol] + H2O [extracellular space] ⇌ H2O [cytosol] + H(+) [extracellular space] + L-glutamate [extracellular space]

2667. MNXR145091_e
   L-glutamate [cytosol] + H2O [extracellular space] ⇌ H2O [cytosol] + L-glutamate [extracellular space]

2668. MNXR158814_e
   H(+) [cytosol] + L-glutamate [cytosol] + 3-sulfino-L-alanine [extracellular space] ⇌ 3-sulfino-L-alanine [cytosol] + H(+) [extracellular space] + L-glutamate [extracellular space]

2669. MNXR137086_e
   H(+) [cytosol] + 3-sulfino-L-alanine [extracellular space] ⇌ 3-sulfino-L-alanine [cytosol] + H(+) [extracellular space]

2670. MNXR179171_e
   H(+) [cytosol] + 3-sulfino-L-alanine [cytosol] ⇌ H(+) [extracellular space] + 3-sulfino-L-alanine [extracellular space]

2671. MNXR180250_e
   3-sulfino-L-alanine [cytosol] ⇌ 3-sulfino-L-alanine [extracellular space]

2672. MNXR180554_e
   Mitochindrial Hydroxide [cytosol] + L-glutamate [extracellular space] ⇌ L-glutamate [cytosol]

2673. MNXR180555_e
   H(+) [cytosol] + L-glutamate [cytosol] + aspartic acid [extracellular space] ⇌ Mitochindrial Aspartate [cytosol] + H(+) [extracellular space] + L-glutamate [extracellular space]

2674. MNXR180562_e
   ATP [cytosol] + L-serine [cytosol] ⇌ ADP [cytosol] + Chlorplastic Serine [extracellular space]

2675. MNXR180563_e
   ATP [cytosol] + Chlorplastic Serine [extracellular space] ⇌ ADP [cytosol] + L-serine [cytosol]

2676. MNXR105938_e
   L-methionine [cytosol] + L-ornithine [extracellular space] ⇌ L-ornithine [cytosol] + L-methionine [extracellular space]

2677. MNXR105551_e
   L-methionine [cytosol] + L-tryptophan [extracellular space] ⇌ L-tryptophan [cytosol] + L-methionine [extracellular space]

2678. MNXR105552_e
   L-methionine [cytosol] + L-phenylalanine [extracellular space] ⇌ L-phenylalanine [cytosol] + L-methionine [extracellular space]

2679. MNXR105553_e
   L-methionine [cytosol] + L-tyrosine [extracellular space] ⇌ L-tyrosine [cytosol] + L-methionine [extracellular space]

2680. MNXR105923_e
   L-methionine [cytosol] + L-arginine [extracellular space] ⇌ L-arginine [cytosol] + L-methionine [extracellular space]

2681. MNXR102638_e
   H(+) [cytosol] + L-phenylalanine [cytosol] + L-arginine [extracellular space] ⇌ L-arginine [cytosol] + H(+) [extracellular space] + L-phenylalanine [extracellular space]

2682. MNXR105924_e
   L-arginine [cytosol] + L-tryptophan [extracellular space] ⇌ L-tryptophan [cytosol] + L-arginine [extracellular space]

2683. MNXR105925_e
   L-arginine [cytosol] + L-phenylalanine [extracellular space] ⇌ L-phenylalanine [cytosol] + L-arginine [extracellular space]

2684. MNXR105926_e
   L-arginine [cytosol] + L-tyrosine [extracellular space] ⇌ L-tyrosine [cytosol] + L-arginine [extracellular space]

2685. MNXR105927_e
   L-cysteine [cytosol] + L-arginine [extracellular space] ⇌ L-arginine [cytosol] + L-cysteine [extracellular space]

2686. MNXR105942_e
   L-cysteine [cytosol] + L-ornithine [extracellular space] ⇌ L-ornithine [cytosol] + L-cysteine [extracellular space]

2687. MNXR151242_e
   H(+) [cytosol] + L-cysteine [cytosol] ⇌ H(+) [extracellular space] + L-cysteine [extracellular space]

2688. MNXR151386_e
   H(+) [cytosol] + ADP [cytosol] + L-cysteine [cytosol] + phosphate [cytosol] ⇌ ATP [cytosol] + H2O [cytosol] + L-cysteine [extracellular space]

2689. MNXR97000_e
   L-glutamine [cytosol] + L-cysteine [extracellular space] ⇌ L-cysteine [cytosol] + L-glutamine [extracellular space]

2690. MNXR137408_e
   diphosphate [cytosol] + L-Cysteinyl-tRNA(Cys) [cytosol] + AMP [extracellular space] ⇌ a tRNACys [cytosol] + ATP [cytosol] + L-cysteine [cytosol]

2691. MNXR97001_e
   glycine [cytosol] + L-cysteine [extracellular space] ⇌ L-cysteine [cytosol] + glycine [extracellular space]

2692. MNXR157892_e
   H(+) [cytosol] + ADP [cytosol] + phosphate [cytosol] + glycine [extracellular space] ⇌ glycine [cytosol] + ATP [cytosol] + H2O [cytosol]

2693. MNXR180560_e
   glycine [cytosol] + ATP [cytosol] ⇌ ADP [cytosol] + glycine [extracellular space]

2694. MNXR180561_e
   glycine [cytosol] + ATP [extracellular space] ⇌ glycine [extracellular space] + ADP [extracellular space]

2695. MNXR97006_e
   L-cysteine [cytosol] + L-phenylalanine [extracellular space] ⇌ L-phenylalanine [cytosol] + L-cysteine [extracellular space]

2696. MNXR97026_e
   H(+) [cytosol] + ADP [cytosol] + phosphate [cytosol] + L-cysteine [extracellular space] ⇌ ATP [cytosol] + L-cysteine [cytosol] + H2O [cytosol]

2697. MNXR97029_e
   L-cysteine [cytosol] ⇌ L-cysteine [extracellular space]

2698. MNXR102637_e
   L-phenylalanine [cytosol] ⇌ L-phenylalanine [extracellular space]

2699. MNXR104997_e
   L-phenylalanine [cytosol] + L-tyrosine [extracellular space] ⇌ L-tyrosine [cytosol] + L-phenylalanine [extracellular space]

2700. MNXR105473_e
   H(+) [cytosol] + L-phenylalanine [extracellular space] ⇌ L-phenylalanine [cytosol] + H(+) [extracellular space]

2701. MNXR105561_e
   L-tryptophan [cytosol] + L-phenylalanine [extracellular space] ⇌ L-phenylalanine [cytosol] + L-tryptophan [extracellular space]

2702. MNXR105562_e
   L-tryptophan [cytosol] + L-tyrosine [extracellular space] ⇌ L-tyrosine [cytosol] + L-tryptophan [extracellular space]

2703. MNXR105939_e
   L-ornithine [cytosol] + L-tryptophan [extracellular space] ⇌ L-tryptophan [cytosol] + L-ornithine [extracellular space]

2704. MNXR105940_e
   L-ornithine [cytosol] + L-phenylalanine [extracellular space] ⇌ L-phenylalanine [cytosol] + L-ornithine [extracellular space]

2705. MNXR105941_e
   L-ornithine [cytosol] + L-tyrosine [extracellular space] ⇌ L-tyrosine [cytosol] + L-ornithine [extracellular space]

2706. MNXR106280_e
   H(+) [cytosol] + L-ornithine [cytosol] + L-arginine [extracellular space] ⇌ L-arginine [cytosol] + H(+) [extracellular space] + L-ornithine [extracellular space]

2707. MNXR106283_e
   H(+) [cytosol] + L-arginine [cytosol] + L-ornithine [extracellular space] ⇌ L-ornithine [cytosol] + H(+) [extracellular space] + L-arginine [extracellular space]

2708. MNXR154734_e
   N(1)-acetylspermidine [cytosol] + L-arginine [extracellular space] ⇌ L-arginine [cytosol] + N(1)-acetylspermidine [extracellular space]

2709. MNXR156636_e
   N(1)-acetylspermidine [cytosol] ⇌ N(1)-acetylspermidine [extracellular space]

2710. MNXR172611_e
   L-arginine [cytosol] + L-ornithine [cytosol] ⇌ L-arginine [extracellular space] + L-ornithine [extracellular space]

2711. MNXR180659_e
   L-arginine [cytosol] + ornithine [extracellular space] ⇌ ornithine [cytosol] + L-arginine [extracellular space]

2712. MNXR95946_e
   L-arginine [cytosol] + L-ornithine [extracellular space] ⇌ L-ornithine [cytosol] + L-arginine [extracellular space]

2713. MNXR95951_e
   L-arginine [cytosol] ⇌ L-arginine [extracellular space]

2714. MNXR95952_e
   H(+) [cytosol] + ADP [cytosol] + L-arginine [cytosol] + phosphate [cytosol] ⇌ ATP [cytosol] + H2O [cytosol] + L-arginine [extracellular space]

2715. MNXR95953_e
   H(+) [cytosol] + L-arginine [cytosol] ⇌ H(+) [extracellular space] + L-arginine [extracellular space]

2716. MNXR95954_e
   H(+) [cytosol] + L-arginine [extracellular space] ⇌ L-arginine [cytosol] + H(+) [extracellular space]

2717. MNXR180593_e
   ornithine [cytosol] ⇌ ornithine [extracellular space]

2718. MNXR105002_e
   L-tyrosine [cytosol] ⇌ L-tyrosine [extracellular space]

2719. MNXR105003_e
   H(+) [cytosol] + L-tyrosine [cytosol] ⇌ H(+) [extracellular space] + L-tyrosine [extracellular space]

2720. MNXR105005_e
   H(+) [cytosol] + L-tyrosine [extracellular space] ⇌ L-tyrosine [cytosol] + H(+) [extracellular space]

2721. MNXR174895_e
   H(+) [cytosol] + ADP [cytosol] + L-tyrosine [cytosol] + phosphate [cytosol] ⇌ ATP [cytosol] + H2O [cytosol] + L-tyrosine [extracellular space]

2722. MNXR180579_e
   ATP [cytosol] + L-tyrosine [cytosol] ⇌ ADP [cytosol] + L-tyrosine [extracellular space]

2723. MNXR180580_e
   ATP [cytosol] + L-tyrosine [extracellular space] ⇌ ADP [cytosol] + L-tyrosine [cytosol]

2724. MNXR123979_e
   H(+) [cytosol] + ADP [cytosol] + L-phenylalanine [cytosol] + phosphate [cytosol] ⇌ ATP [cytosol] + H2O [cytosol] + L-phenylalanine [extracellular space]

2725. MNXR146002_e
   H(+) [cytosol] + L-phenylalanine [cytosol] ⇌ H(+) [extracellular space] + L-phenylalanine [extracellular space]

2726. MNXR146003_e
   H(+) [cytosol] + phenylalanine [cytosol] ⇌ H(+) [extracellular space] + L-phenylalanine [extracellular space]

2727. MNXR153974_e
   N(pros)-methyl-L-histidine [cytosol] + L-phenylalanine [extracellular space] ⇌ L-phenylalanine [cytosol] + N(pros)-methyl-L-histidine [extracellular space]

2728. MNXR156367_e
   N(pros)-methyl-L-histidine [cytosol] ⇌ N(pros)-methyl-L-histidine [extracellular space]

2729. MNXR137254_e
   diphosphate [cytosol] + AMP [cytosol] + L-Phenylalanyl-tRNA(Phe) [cytosol] ⇌ L-phenylalanine [cytosol] + a tRNAPhe [cytosol] + ATP [extracellular space]

2730. MNXR159214_e
   L-kynurenine [cytosol] + L-phenylalanine [extracellular space] ⇌ L-phenylalanine [cytosol] + L-kynurenine [extracellular space]

2731. MNXR155900_e
   L-kynurenine [cytosol] ⇌ L-kynurenine [extracellular space]

2732. MNXR146605_e
   L-tryptophan [cytosol] ⇌ L-tryptophan [extracellular space]

2733. MNXR137402_e
   diphosphate [cytosol] + AMP [cytosol] + L-Tryptophanyl-tRNA(Trp) [cytosol] ⇌ ATP [cytosol] + a tRNATrp [cytosol] + L-tryptophan [extracellular space]

2734. MNXR146607_e
   H(+) [cytosol] + L-tryptophan [cytosol] ⇌ H(+) [extracellular space] + L-tryptophan [extracellular space]

2735. MNXR158233_e
   3-hydroxy-L-kynurenine [cytosol] + L-tryptophan [extracellular space] ⇌ L-tryptophan [cytosol] + 3-hydroxy-L-kynurenine [extracellular space]

2736. MNXR156811_e
   3-hydroxy-L-kynurenine [cytosol] ⇌ 3-hydroxy-L-kynurenine [extracellular space]

2737. MNXR163107_e
   H(+) [cytosol] + ADP [cytosol] + L-tryptophan [cytosol] + phosphate [cytosol] ⇌ ATP [cytosol] + H2O [cytosol] + L-tryptophan [extracellular space]

2738. MNXR180568_e
   ATP [cytosol] + L-tryptophan [extracellular space] ⇌ ADP [cytosol] + L-tryptophan [cytosol]

2739. MNXR155349_e
   H(+) [cytosol] + creatine [cytosol] ⇌ H(+) [extracellular space] + creatine [extracellular space]

2740. MNXR96886_e
   creatine [cytosol] ⇌ creatine [extracellular space]

2741. MNXR124047_e
   H(+) [cytosol] + choline [extracellular space] ⇌ choline [cytosol] + H(+) [extracellular space]

2742. MNXR155227_e
   H(+) [cytosol] + ADP [cytosol] + phosphate [cytosol] + choline [extracellular space] ⇌ ATP [cytosol] + choline [cytosol] + H2O [cytosol]

2743. MNXR96691_e
   H(+) [cytosol] + ADP [cytosol] + phosphate [cytosol] + choline [cytosol] ⇌ ATP [cytosol] + H2O [cytosol] + choline [extracellular space]

2744. MNXR136566_e
   chorismate [cytosol] + ATP [extracellular space] ⇌ ADP [extracellular space] + phosphate [extracellular space] + choline [extracellular space]

2745. MNXR96692_e
   H(+) [cytosol] + choline [cytosol] ⇌ H(+) [extracellular space] + choline [extracellular space]

2746. MNXR96693_e
   choline [cytosol] ⇌ choline [extracellular space]

2747. MNXR142767_e
   L-homocarnosine [cytosol] ⇌ L-homocarnosine [extracellular space]

2748. MNXR174948_e
   H(+) [cytosol] + ADP [cytosol] + L-homocarnosine [cytosol] + phosphate [cytosol] ⇌ ATP [cytosol] + H2O [cytosol] + L-homocarnosine [extracellular space]

2749. MNXR134811_e
   H(+) [cytosol] + biotin [cytosol] + ADP [cytosol] + phosphate [cytosol] ⇌ ATP [cytosol] + H2O [cytosol] + biotin [extracellular space]

2750. MNXR96333_e
   biotin [cytosol] ⇌ biotin [extracellular space]

2751. MNXR96334_e
   H(+) [cytosol] + biotin [cytosol] ⇌ H(+) [extracellular space] + biotin [extracellular space]

2752. MNXR96337_e
   H(+) [cytosol] + biotin [extracellular space] ⇌ biotin [cytosol] + H(+) [extracellular space]

2753. MNXR125294_e
   Bile salt [cytosol] ⇌ Bile salt [extracellular space]

2754. MNXR134804_e
   H(+) [cytosol] + ADP [cytosol] + phosphate [cytosol] + D-aspartate [cytosol] ⇌ ATP [cytosol] + H2O [cytosol] + D-aspartate [extracellular space]

2755. MNXR137053_e
   H(+) [cytosol] + D-aspartate [cytosol] ⇌ H(+) [extracellular space] + D-aspartate [extracellular space]

2756. MNXR96081_e
   D-aspartate [cytosol] ⇌ D-aspartate [extracellular space]

2757. MNXR100787_e
   H(+) [cytosol] + isocitrate(3-) [cytosol] ⇌ H(+) [extracellular space] + isocitrate(3-) [extracellular space]

2758. MNXR100788_e
   isocitrate(3-) [cytosol] ⇌ isocitrate(3-) [extracellular space]

2759. MNXR102099_e
   oxaloacetate [cytosol] + isocitrate(3-) [extracellular space] ⇌ isocitrate(3-) [cytosol] + oxaloacetate [extracellular space]

2760. MNXR102100_e
   oxaloacetate [cytosol] ⇌ oxaloacetate [extracellular space]

2761. MNXR102101_e
   2 H(+) [cytosol] + oxaloacetate [cytosol] ⇌ 2 H(+) [extracellular space] + oxaloacetate [extracellular space]

2762. MNXR102102_e
   H(+) [cytosol] + oxaloacetate [cytosol] ⇌ H(+) [extracellular space] + oxaloacetate [extracellular space]

2763. MNXR94820_e
   2-oxoadipate [cytosol] ⇌ 2-oxoadipate [extracellular space]

2764. MNXR106331_e
   (S)-2-amino-6-oxohexanoate [cytosol] + L-2-aminoadipate [extracellular space] ⇌ L-2-aminoadipate [cytosol] + (S)-2-amino-6-oxohexanoate [extracellular space]

2765. MNXR156464_e
   L-2-aminoadipate [cytosol] ⇌ L-2-aminoadipate [extracellular space]

2766. MNXR97798_e
   H(+) [cytosol] + D-serine [cytosol] ⇌ H(+) [extracellular space] + D-serine [extracellular space]

2767. MNXR97799_e
   D-serine [cytosol] ⇌ D-serine [extracellular space]

2768. MNXR180576_e
   H(+) [cytosol] + ADP [cytosol] + phosphate [cytosol] + cysteine [extracellular space] ⇌ ATP [cytosol] + cysteine [cytosol] + H2O [cytosol]

2769. MNXR194036_e
   H(+) [cytosol] + norfloxacin [extracellular space] ⇌ norfloxacin [cytosol] + H(+) [extracellular space]

2770. MNXR142948_e
   deoxycholate [cytosol] ⇌ deoxycholate [extracellular space]

2771. MNXR154943_e
   H(+) [cytosol] + ADP [cytosol] + phosphate [cytosol] + deoxycholate [extracellular space] ⇌ ATP [cytosol] + deoxycholate [cytosol] + H2O [cytosol]

2772. MNXR99201_e
   H(+) [cytosol] + diphosphate [cytosol] + butanoyl-CoA [cytosol] + AMP [cytosol] ⇌ ATP [cytosol] + CoA [cytosol] + H(+) [extracellular space] + butanoate [extracellular space]

2773. MNXR153817_e
   15-oxoprostaglandin F2alpha [cytosol] + (S)-lactate [extracellular space] ⇌ (S)-lactate [cytosol] + 15-oxoprostaglandin F2alpha [extracellular space]

2774. MNXR156300_e
   15-oxoprostaglandin F2alpha [cytosol] ⇌ 15-oxoprostaglandin F2alpha [extracellular space]

2775. MNXR154962_e
   (S)-lactate [cytosol] + prostaglandin A2 [extracellular space] ⇌ prostaglandin A2 [cytosol] + (S)-lactate [extracellular space]

2776. MNXR154963_e
   (S)-lactate [cytosol] + prostaglandin J2 [extracellular space] ⇌ prostaglandin J2 [cytosol] + (S)-lactate [extracellular space]

2777. MNXR154967_e
   (S)-lactate [cytosol] + Prostaglandin E3 [extracellular space] ⇌ Prostaglandin E3 [cytosol] + (S)-lactate [extracellular space]

2778. MNXR155130_e
   6-oxoprostaglandin F1alpha [cytosol] + (S)-lactate [extracellular space] ⇌ (S)-lactate [cytosol] + 6-oxoprostaglandin F1alpha [extracellular space]

2779. MNXR155131_e
   6-oxoprostaglandin F1alpha [cytosol] ⇌ 6-oxoprostaglandin F1alpha [extracellular space]

2780. MNXR155178_e
   (S)-lactate [cytosol] + 15-deoxy-PGD2 [extracellular space] ⇌ 15-deoxy-PGD2 [cytosol] + (S)-lactate [extracellular space]

2781. MNXR158895_e
   urate [cytosol] + (S)-lactate [extracellular space] ⇌ (S)-lactate [cytosol] + urate [extracellular space]

2782. MNXR105145_e
   urate [cytosol] ⇌ urate [extracellular space]

2783. MNXR105504_e
   urate [cytosol] + H(+) [extracellular space] + ADP [extracellular space] + phosphate [extracellular space] ⇌ urate [extracellular space] + ATP [extracellular space] + H2O [extracellular space]

2784. MNXR146723_e
   H(+) [cytosol] + urate [cytosol] ⇌ H(+) [extracellular space] + urate [extracellular space]

2785. MNXR158959_e
   Ibuprofen-R [cytosol] + urate [extracellular space] ⇌ urate [cytosol] + Ibuprofen-R [extracellular space]

2786. MNXR156847_e
   Ibuprofen-R [cytosol] ⇌ Ibuprofen-R [extracellular space]

2787. MNXR158967_e
   Ibuprofen-S [cytosol] + urate [extracellular space] ⇌ urate [cytosol] + Ibuprofen-S [extracellular space]

2788. MNXR156848_e
   Ibuprofen-S [cytosol] ⇌ Ibuprofen-S [extracellular space]

2789. MNXR158966_e
   Ibuprofen-S [cytosol] + H(+) [extracellular space] + ADP [extracellular space] + phosphate [extracellular space] ⇌ Ibuprofen-S [extracellular space] + ATP [extracellular space] + H2O [extracellular space]

2790. MNXR156446_e
   15-deoxy-PGD2 [cytosol] ⇌ 15-deoxy-PGD2 [extracellular space]

2791. MNXR106248_e
   Prostaglandin E3 [cytosol] ⇌ Prostaglandin E3 [extracellular space]

2792. MNXR154964_e
   prostaglandin J2 [cytosol] ⇌ prostaglandin J2 [extracellular space]

2793. MNXR106239_e
   prostaglandin A2 [cytosol] ⇌ prostaglandin A2 [extracellular space]

2794. MNXR152778_e
   N-acetyl-beta-D-muramate 6-phosphate [cytosol] + pyruvate [cytosol] ⇌ phosphoenolpyruvate [cytosol] + N-acetyl-D-muramate [extracellular space]

2795. MNXR152780_e
   N-acetyl-D-muramate [cytosol] ⇌ N-acetyl-D-muramate [extracellular space]

2796. MNXR174792_e
   H(+) [cytosol] + ADP [cytosol] + N-acetyl-D-muramate [cytosol] + phosphate [cytosol] ⇌ ATP [cytosol] + H2O [cytosol] + N-acetyl-D-muramate [extracellular space]

2797. MNXR178943_e
   H(+) [cytosol] + N-acetyl-D-muramate [cytosol] ⇌ H(+) [extracellular space] + N-acetyl-D-muramate [extracellular space]

2798. MNXR153015_e
   pyruvate [cytosol] + arbutin 6-phosphate [cytosol] ⇌ phosphoenolpyruvate [cytosol] + Arbutin [extracellular space]

2799. MNXR95933_e
   Arbutin [cytosol] ⇌ Arbutin [extracellular space]

2800. MNXR153016_e
   pyruvate [cytosol] + arbutin 6-phosphate [cytosol] ⇌ phosphoenolpyruvate [cytosol] + hydroquinone O-beta-D-glucopyranoside [extracellular space]

2801. MNXR123956_e
   H(+) [cytosol] + hydroquinone O-beta-D-glucopyranoside [cytosol] ⇌ H(+) [extracellular space] + hydroquinone O-beta-D-glucopyranoside [extracellular space]

2802. MNXR136457_e
   arbutin 6-phosphate [cytosol] + BglP-EIIBC [cytosol] ⇌ BglP-EIIBC-phosphate [cytosol] + hydroquinone O-beta-D-glucopyranoside [extracellular space]

2803. MNXR167026_e
   hydroquinone O-beta-D-glucopyranoside [cytosol] ⇌ hydroquinone O-beta-D-glucopyranoside [extracellular space]

2804. MNXR193992_e
   PTSH-MONOMER [cytosol] + arbutin 6-phosphate [cytosol] ⇌ PTSH-PHOSPHORYLATED [cytosol] + hydroquinone O-beta-D-glucopyranoside [extracellular space]

Subsystem: Transport